A KEGG organism pathway
Organism: Anaerosinus gibii (Prokaryotes > Bacteria > other Bacillota > Anaerosinus)
Genes are placed on KEGG's reference pathway by orthology. The organism may not use every step.
Only part of this genome's gene assignments is listed here. (part 2 of 2)

## Further reactions
  Indoleglycerol phosphate <=> Indole. Indoleglycerol phosphate <=> Indole + D-Glyceraldehyde 3-phosphate (R02340, EC 4.2.1.20). Catalysed by tryptophan synthase alpha chain: trpA; tryptophan synthase beta chain: trpB.
  L-Methionine <=> S-Adenosyl-L-methionine. Orthophosphate + Diphosphate + S-Adenosyl-L-methionine <=> ATP + L-Methionine + H2O (R00177, EC 2.5.1.6). Catalysed by S-adenosylmethionine synthetase: metK (P3F81_06460).
  (S)-Malate <=> Oxaloacetate. (S)-Malate + NAD+ <=> Oxaloacetate + NADH + H+ (R00342, EC 1.1.1.37). Catalysed by malate dehydrogenase: mdh (P3F81_10570).
  D-Glucose 1-phosphate <=> ADP-glucose. ATP + D-Glucose 1-phosphate <=> Diphosphate + ADP-glucose (R00948, EC 2.7.7.27). Catalysed by glucose-1-phosphate adenylyltransferase: P3F81_00490, glgD (P3F81_00495).
  ADP-glucose <=> Amylose. ADP-glucose + Amylose <=> ADP + Amylose (R02421, EC 2.4.1.21). Catalysed by starch synthase: glgA (P3F81_00510).
  Prephenate <=> L-Arogenate. Oxaloacetate + L-Arogenate <=> L-Aspartate + Prephenate (R01731, EC 2.6.1.57). Catalysed by aromatic-amino-acid transaminase: P3F81_07155.
  L-Arogenate <=> L-Phenylalanine. L-Arogenate <=> L-Phenylalanine + H2O + CO2 (R00691, EC 4.2.1.51). Catalysed by prephenate dehydratase: pheA.
  trans,trans-Farnesyl diphosphate <=> di-trans,poly-cis-Undecaprenyl diphosphate. trans,trans-Farnesyl diphosphate + 8 Isopentenyl diphosphate <=> di-trans,poly-cis-Undecaprenyl diphosphate + 8 Diphosphate (R06447, EC 2.5.1.31). Catalysed by undecaprenyl diphosphate synthase: P3F81_04755.
  Acyl-carrier protein + Malonyl-CoA <=> Malonyl-[acyl-carrier protein]. Malonyl-CoA + Acyl-carrier protein <=> CoA + Malonyl-[acyl-carrier protein] (R01626, EC 2.3.1.39). Catalysed by [acyl-carrier-protein] S-malonyltransferase: fabD (P3F81_06615).
  Acetyl-CoA <=> Malonyl-CoA. ATP + Acetyl-CoA + HCO3- <=> ADP + Orthophosphate + Malonyl-CoA (R00742, EC 6.4.1.2). Catalysed by acetyl-CoA carboxylase, biotin carboxylase subunit: P3F81_10660.
  Acetaldehyde <=> Acetate. Acetaldehyde + NAD+ + H2O <=> Acetate + NADH + H+ (R00710, EC 1.2.1.3). Catalysed by aldehyde dehydrogenase (NAD+): P3F81_04245.
  Malonyl-CoA <=> Dodecanoyl-[acyl-carrier protein]. Malonyl-CoA + Acetyl-CoA <=> Dodecanoyl-[acyl-carrier protein] (R11671). Catalysed by 3-oxoacyl-[acyl-carrier protein] reductase: fabG (P3F81_06610); [acyl-carrier-protein] S-malonyltransferase: fabD.
  Oxaloacetate <=> Phosphoenolpyruvate. ATP + Oxaloacetate <=> ADP + Phosphoenolpyruvate + CO2 (R00341, EC 4.1.1.49). Catalysed by phosphoenolpyruvate carboxykinase (ATP): pckA (P3F81_10460).
  Phosphoenolpyruvate + Glycerone <=> Pyruvate + Glycerone phosphate (R01012, EC 2.7.1.121). Catalysed by phosphoenolpyruvate---glycerone phosphotransferase subunit DhaK: dhaK (P3F81_11950).
  Glycerone phosphate <=> sn-Glycerol 1-phosphate. sn-Glycerol 1-phosphate + NAD+ <=> Glycerone phosphate + NADH + H+ (R05679, EC 1.1.1.261). Catalysed by glycerol-1-phosphate dehydrogenase [NAD(P)+]: P3F81_09595.
  Glycerone phosphate <=> sn-Glycerol 1-phosphate. sn-Glycerol 1-phosphate + NADP+ <=> Glycerone phosphate + NADPH + H+ (R05680, EC 1.1.1.261). Catalysed by glycerol-1-phosphate dehydrogenase [NAD(P)+]: P3F81_09595.
  Pyruvate <=> Phosphoenolpyruvate. ATP + Pyruvate <=> ADP + Phosphoenolpyruvate (R00200, EC 2.7.1.40). Catalysed by pyruvate kinase: pyk (P3F81_05275), pyk (P3F81_10465).
  Pyruvate <=> Acetyl-CoA. 2 Reduced ferredoxin + Acetyl-CoA + CO2 + 2 H+ <=> 2 Oxidized ferredoxin + Pyruvate + CoA (R01196, EC 1.2.7.1, 1.2.7.11). Catalysed by 2-oxoglutarate/2-oxoacid ferredoxin oxidoreductase subunit alpha: P3F81_11915; 2-oxoglutarate/2-oxoacid ferredoxin oxidoreductase subunit beta: P3F81_11910; pyruvate-ferredoxin/flavodoxin oxidoreductase: nifJ (P3F81_06225), nifJ (P3F81_08465).
  4-Coumarate <=> 4-Hydroxystyrene. 4-Coumarate <=> 4-Hydroxystyrene + CO2 (R02952, EC 4.1.1.102). Catalysed by flavin prenyltransferase: P3F81_05915.
  L-Tyrosine <=> 3-(4-Hydroxyphenyl)pyruvate. L-Tyrosine + 2-Oxoglutarate <=> 3-(4-Hydroxyphenyl)pyruvate + L-Glutamate (R00734, EC 2.6.1.57, 2.6.1.9). Catalysed by histidinol-phosphate aminotransferase: hisC; aromatic-amino-acid transaminase: P3F81_07155.
  Dimethylallyl diphosphate <=> tRNA containing 6-isopentenyladenosine. Dimethylallyl diphosphate + tRNA adenine <=> Diphosphate + tRNA containing 6-isopentenyladenosine (R01122, EC 2.5.1.75). Catalysed by tRNA dimethylallyltransferase: miaA (P3F81_07025).
  Chorismate <=> 3-[(1-Carboxyvinyl)oxy]benzoate. Chorismate <=> 3-[(1-Carboxyvinyl)oxy]benzoate + H2O (R10666, EC 4.2.1.151). Catalysed by chorismate dehydratase: P3F81_04215.
  3-[(1-Carboxyvinyl)oxy]benzoate <=> 6-Amino-6-deoxyfutalosine. S-Adenosyl-L-methionine + 3-[(1-Carboxyvinyl)oxy]benzoate + H2O <=> 6-Amino-6-deoxyfutalosine + L-Methionine + HCO3- (R10667, EC 2.5.1.120). Catalysed by aminodeoxyfutalosine synthase: mqnE (P3F81_00410), mqnE (P3F81_04210).
  Dehypoxanthine futalosine <=> Cyclic dehypoxanthine futalosine. Dehypoxanthine futalosine + S-Adenosyl-L-methionine <=> Cyclic dehypoxanthine futalosine + 5'-Deoxyadenosine + L-Methionine (R08588, EC 1.21.98.1). Catalysed by cyclic dehypoxanthinyl futalosine synthase: mqnC (P3F81_04220).
  Menaquinone <=> Menaquinol. Menaquinone + H+ + NADH <=> Menaquinol + NAD+ (R02964, EC 1.6.5.2). Catalysed by NAD(P)H dehydrogenase (quinone): P3F81_07300.
  Phylloquinol <=> Phylloquinone. Phylloquinone + NADH + H+ <=> Phylloquinol + NAD+ (R03816, EC 1.6.5.2). Catalysed by NAD(P)H dehydrogenase (quinone): P3F81_07300.
  2-Oxoglutarate <=> Succinyl-CoA. 2 Reduced ferredoxin + Succinyl-CoA + CO2 + 2 H+ <=> 2 Oxidized ferredoxin + 2-Oxoglutarate + CoA (R01197, EC 1.2.7.11, 1.2.7.3). Catalysed by 2-oxoglutarate/2-oxoacid ferredoxin oxidoreductase subunit alpha: P3F81_11915; 2-oxoglutarate/2-oxoacid ferredoxin oxidoreductase subunit beta: P3F81_11910; 2-oxoglutarate ferredoxin oxidoreductase subunit delta: P3F81_11920; 2-oxoglutarate ferredoxin oxidoreductase subunit gamma: P3F81_11905.
  L-Glutamate <=> 2-Oxoglutarate. 2 L-Glutamate + NADP+ <=> L-Glutamine + 2-Oxoglutarate + NADPH + H+ (R00114, EC 1.4.1.13). Catalysed by glutamate synthase (NADPH) large chain: P3F81_12735; glutamate synthase (NADPH) small chain: P3F81_00985, gltA (P3F81_03390).
  L-Glutamate <=> L-Glutamyl 5-phosphate. ATP + L-Glutamate <=> ADP + L-Glutamyl 5-phosphate (R00239, EC 2.7.2.11). Catalysed by glutamate 5-kinase: proB (P3F81_03645), proB (P3F81_10245).
  L-Glutamate <=> N-Acetyl-L-glutamate. Acetyl-CoA + L-Glutamate <=> CoA + N-Acetyl-L-glutamate (R00259, EC 2.3.1.1). Catalysed by amino-acid N-acetyltransferase: P3F81_04800; glutamate N-acetyltransferase / amino-acid N-acetyltransferase: argJ (P3F81_09010).
  N-Acetyl-L-glutamate <=> N-Acetyl-L-glutamate 5-phosphate. ATP + N-Acetyl-L-glutamate <=> ADP + N-Acetyl-L-glutamate 5-phosphate (R02649, EC 2.7.2.8). Catalysed by acetylglutamate kinase: argB (P3F81_09005).
  Protoporphyrin <=> Magnesium protoporphyrin. ATP + Protoporphyrin + Magnesium cation + H2O <=> ADP + Orthophosphate + Magnesium protoporphyrin + 2 H+ (R03877, EC 6.6.1.1). Catalysed by magnesium chelatase subunit D: P3F81_07695; magnesium chelatase subunit I: P3F81_02420, P3F81_07700.
  3-Phospho-D-glycerate <=> 3-Phospho-D-glyceroyl phosphate. ATP + 3-Phospho-D-glycerate <=> ADP + 3-Phospho-D-glyceroyl phosphate (R01512, EC 2.7.2.3). Catalysed by phosphoglycerate kinase: P3F81_10515.
  3-Phospho-D-glycerate <=> 3-Phosphonooxypyruvate. 3-Phospho-D-glycerate + NAD+ <=> 3-Phosphonooxypyruvate + NADH + H+ (R01513, EC 1.1.1.95). Catalysed by D-3-phosphoglycerate dehydrogenase / 2-oxoglutarate reductase: serA (P3F81_00790).
  L-Serine <=> Pyruvate. L-Serine <=> Pyruvate + Ammonia (R00220, EC 4.3.1.17, 4.3.1.19). Catalysed by L-serine dehydratase: sdaAA (P3F81_07280), sdaAB (P3F81_07285); threonine dehydratase: ilvA (P3F81_00450).
  L-Serine <=> O-Phospho-L-serine. O-Phospho-L-serine + H2O <=> L-Serine + Orthophosphate (R00582, EC 3.1.3.3). Catalysed by phosphoserine phosphatase: cobC (P3F81_06300).
  O-Phospho-L-serine <=> 3-Phosphonooxypyruvate. O-Phospho-L-serine + 2-Oxoglutarate <=> 3-Phosphonooxypyruvate + L-Glutamate (R04173, EC 2.6.1.52). Catalysed by phosphoserine aminotransferase: serC (P3F81_00785).
  L-Cystathionine <=> L-Homocysteine. L-Cystathionine + H2O <=> L-Homocysteine + Ammonia + Pyruvate (R01286, EC 4.4.1.13). Catalysed by cysteine-S-conjugate beta-lyase: P3F81_01285, P3F81_01290.
  L-Homocysteine <=> L-Methionine. 5-Methyltetrahydrofolate + L-Homocysteine <=> Tetrahydrofolate + L-Methionine (R00946, EC 2.1.1.13). Catalysed by 5-methyltetrahydrofolate--homocysteine methyltransferase: P3F81_12815.
  2-(2'-Methylthio)ethylmalic acid <=> 3-(2'-Methylthio)ethylmalic acid (R08620, EC 4.2.1.170). Catalysed by 3-isopropylmalate/(R)-2-methylmalate dehydratase large subunit: leuC.
  2-Oxo-5-methylthiopentanoic acid <=> Homomethionine. 2-Oxo-5-methylthiopentanoic acid + L-Amino acid <=> Homomethionine + 2-Oxo acid (R08622, EC 2.6.1.-). Catalysed by branched-chain amino acid aminotransferase: P3F81_08955.
  D-Glycerate <=> 2-Phospho-D-glycerate. D-Glycerate + ATP <=> 2-Phospho-D-glycerate + ADP (R08572, EC 2.7.1.165). Catalysed by glycerate 2-kinase: P3F81_00840.
  2-Phospho-D-glycerate <=> Phosphoenolpyruvate. 2-Phospho-D-glycerate <=> Phosphoenolpyruvate + H2O (R00658, EC 4.2.1.11). Catalysed by enolase 1/2/3: eno (P3F81_10490).
  2-Phospho-D-glycerate <=> 3-Phospho-D-glycerate (R01518, EC 5.4.2.12). Catalysed by 2,3-bisphosphoglycerate-independent phosphoglycerate mutase: gpmI (P3F81_10505).
  Ammonia <=> L-Glutamine. L-Glutamine + H2O <=> L-Glutamate + Ammonia (R00256, EC 6.3.5.5). Catalysed by carbamoyl-phosphate synthase large subunit: carB; carbamoyl-phosphate synthase small subunit: carA.
  L-Proline <=> (S)-1-Pyrroline-5-carboxylate. L-Proline + NAD+ <=> (S)-1-Pyrroline-5-carboxylate + NADH + H+ (R01248, EC 1.5.1.2). Catalysed by pyrroline-5-carboxylate reductase: proC (P3F81_05850).
  L-Proline <=> (S)-1-Pyrroline-5-carboxylate. L-Proline + NADP+ <=> (S)-1-Pyrroline-5-carboxylate + NADPH + H+ (R01251, EC 1.5.1.2). Catalysed by pyrroline-5-carboxylate reductase: proC.
  ATP + Glycerol <=> ADP + sn-Glycerol 3-phosphate (R00847, EC 2.7.1.30). Catalysed by glycerol kinase: glpK (P3F81_00070), glpK (P3F81_03730).
  Links D-Glyceraldehyde and D-Glycerate. D-Glyceraldehyde + NAD+ + H2O <=> D-Glycerate + NADH + H+ (R01752, EC 1.2.1.3). Catalysed by aldehyde dehydrogenase (NAD+): P3F81_04245.
  CDP-diacylglycerol <=> Phosphatidylserine. CDP-diacylglycerol + L-Serine <=> CMP + Phosphatidylserine (R01800, EC 2.7.8.8). Catalysed by CDP-diacylglycerol---serine O-phosphatidyltransferase: pssA (P3F81_05720).
  Phosphatidylserine <=> Phosphatidylethanolamine. Phosphatidylserine <=> Phosphatidylethanolamine + CO2 (R02055, EC 4.1.1.65). Catalysed by phosphatidylserine decarboxylase: P3F81_05715.
  Phosphatidate <=> CDP-diacylglycerol. CTP + Phosphatidate <=> Diphosphate + CDP-diacylglycerol (R01799, EC 2.7.7.41). Catalysed by phosphatidate cytidylyltransferase: P3F81_04760.
  Phosphatidate <=> 1-Acyl-sn-glycerol 3-phosphate. Phosphatidate + CoA <=> 1-Acyl-sn-glycerol 3-phosphate + Acyl-CoA (R02241, EC 2.3.1.51). Catalysed by 1-acyl-sn-glycerol-3-phosphate acyltransferase: P3F81_06775.
  ADP <=> ATP. ATP + NDP <=> ADP + Nucleoside triphosphate (R00331, EC 2.7.4.6). Catalysed by nucleoside-diphosphate kinase: ndk (P3F81_06695).
  L-Glutamate 5-semialdehyde <=> L-Glutamyl 5-phosphate. L-Glutamate 5-semialdehyde + Orthophosphate + NADP+ <=> L-Glutamyl 5-phosphate + NADPH + H+ (R03313, EC 1.2.1.41). Catalysed by glutamate-5-semialdehyde dehydrogenase: P3F81_03650.
  N-Acetyl-L-glutamate 5-semialdehyde <=> N-Acetyl-L-glutamate 5-phosphate. N-Acetyl-L-glutamate 5-semialdehyde + Orthophosphate + NADP+ <=> N-Acetyl-L-glutamate 5-phosphate + NADPH + H+ (R03443, EC 1.2.1.38). Catalysed by N-acetyl-gamma-glutamyl-phosphate reductase: argC (P3F81_09015).
  L-Ornithine <=> Putrescine. L-Ornithine <=> Putrescine + CO2 (R00670, EC 4.1.1.17). Catalysed by ornithine decarboxylase: P3F81_00890.
  S-Adenosylmethioninamine + Putrescine <=> Spermidine. S-Adenosylmethioninamine + Putrescine <=> 5'-Methylthioadenosine + Spermidine (R01920, EC 2.5.1.16). Catalysed by spermidine synthase: speE (P3F81_08805).
  sn-Glycerol 3-phosphate <=> Glycerone phosphate. sn-Glycerol 3-phosphate + FAD <=> Glycerone phosphate + FADH2 (R00848, EC 1.1.5.3). Catalysed by glycerol-3-phosphate dehydrogenase: glpA (P3F81_10480), P3F81_12260; glycerol-3-phosphate dehydrogenase subunit B: glpB (P3F81_10475).
  sn-Glycerol 3-phosphate <=> 1-Acyl-sn-glycerol 3-phosphate. Acyl phosphate + sn-Glycerol 3-phosphate <=> 1-Acyl-sn-glycerol 3-phosphate + Orthophosphate (R12241, EC 2.3.1.275). Catalysed by acyl phosphate:glycerol-3-phosphate acyltransferase: plsY (P3F81_06745).
  D-Ribulose 5-phosphate <=> D-Xylulose 5-phosphate (R01529, EC 5.1.3.1). Catalysed by ribulose-phosphate 3-epimerase: rpe (P3F81_06405).
  D-Fructose 6-phosphate <=> D-Fructose 1,6-bisphosphate. ATP + D-Fructose 6-phosphate <=> ADP + D-Fructose 1,6-bisphosphate (R00756, EC 2.7.1.11). Catalysed by 6-phosphofructokinase 1: pfkA (P3F81_09580), pfkA (P3F81_09685); ATP-dependent phosphofructokinase / diphosphate-dependent phosphofructokinase: pfp (P3F81_09435).
  D-Fructose 1,6-bisphosphate <=> Glycerone phosphate + D-Glyceraldehyde 3-phosphate (R01068, EC 4.1.2.13). Catalysed by fructose-bisphosphate aldolase, class II: fba (P3F81_04815).
  D-Glyceraldehyde 3-phosphate <=> Glycerone phosphate (R01015, EC 5.3.1.1). Catalysed by triosephosphate isomerase (TIM): tpiA (P3F81_10510).
  D-Glyceraldehyde 3-phosphate <=> 3-Phospho-D-glyceroyl phosphate. D-Glyceraldehyde 3-phosphate + Orthophosphate + NAD+ <=> 3-Phospho-D-glyceroyl phosphate + NADH + H+ (R01061, EC 1.2.1.12). Catalysed by glyceraldehyde 3-phosphate dehydrogenase (phosphorylating): gap (P3F81_10520).
  D-Glyceraldehyde 3-phosphate + D-Fructose 6-phosphate <=> D-Erythrose 4-phosphate + D-Xylulose 5-phosphate. D-Fructose 6-phosphate + D-Glyceraldehyde 3-phosphate <=> D-Erythrose 4-phosphate + D-Xylulose 5-phosphate (R01067, EC 2.2.1.1). Catalysed by transketolase: tkt (P3F81_09585), P3F81_10635, P3F81_10640.
  D-Glyceraldehyde 3-phosphate + Sedoheptulose 7-phosphate <=> D-Xylulose 5-phosphate + D-Ribose 5-phosphate. Sedoheptulose 7-phosphate + D-Glyceraldehyde 3-phosphate <=> D-Ribose 5-phosphate + D-Xylulose 5-phosphate (R01641, EC 2.2.1.1). Catalysed by transketolase: tkt, P3F81_10635, P3F81_10640.
  D-Ribose 5-phosphate <=> 5-Phospho-alpha-D-ribose 1-diphosphate. ATP + D-Ribose 5-phosphate <=> AMP + 5-Phospho-alpha-D-ribose 1-diphosphate (R01049, EC 2.7.6.1). Catalysed by ribose-phosphate pyrophosphokinase: P3F81_01080.
  D-Ribose 5-phosphate <=> D-Ribulose 5-phosphate (R01056, EC 5.3.1.6). Catalysed by ribose 5-phosphate isomerase B: rpiB (P3F81_11280).
  D-Fructose 6-phosphate <=> D-Fructose 1,6-bisphosphate. D-Fructose 1,6-bisphosphate + H2O <=> D-Fructose 6-phosphate + Orthophosphate (R00762, EC 3.1.3.11). Catalysed by fructose-1,6-bisphosphatase III: P3F81_00220.
  D-Fructose 6-phosphate <=> D-Fructose 1,6-bisphosphate. Diphosphate + D-Fructose 6-phosphate <=> Orthophosphate + D-Fructose 1,6-bisphosphate (R00764, EC 2.7.1.90). Catalysed by ATP-dependent phosphofructokinase / diphosphate-dependent phosphofructokinase: pfp.
  Indole <=> L-Tryptophan. L-Serine + Indole <=> L-Tryptophan + H2O (R00674, EC 4.2.1.20). Catalysed by tryptophan synthase alpha chain: trpA; tryptophan synthase beta chain: trpB.
  S-Adenosyl-L-methionine <=> S-Adenosylmethioninamine. S-Adenosyl-L-methionine + H+ <=> S-Adenosylmethioninamine + CO2 (R00178, EC 4.1.1.50). Catalysed by S-adenosylmethionine decarboxylase: speD (P3F81_03055), speD (P3F81_09635).
  meso-2,6-Diaminoheptanedioate <=> L-2-Amino-6-oxoheptanedioate. meso-2,6-Diaminoheptanedioate + NADP+ + H2O <=> L-2-Amino-6-oxoheptanedioate + Ammonia + NADPH + H+ (R02755, EC 1.4.1.16). Catalysed by diaminopimelate dehydrogenase: P3F81_11870.
  L-Arginine <=> Agmatine. L-Arginine <=> Agmatine + CO2 (R00566, EC 4.1.1.19). Catalysed by arginine decarboxylase: P3F81_00900.
  Prephenate <=> 3-(4-Hydroxyphenyl)pyruvate. Prephenate + NAD+ <=> 3-(4-Hydroxyphenyl)pyruvate + CO2 + NADH + H+ (R01728, EC 1.3.1.12). Catalysed by prephenate dehydrogenase: P3F81_04810.
  (S)-Malate <=> Fumarate. (S)-Malate <=> Fumarate + H2O (R01082, EC 4.2.1.2). Catalysed by fumarate hydratase subunit alpha: P3F81_08875; fumarate hydratase subunit beta: P3F81_08870.
  D-Glucose 1-phosphate <=> alpha-D-Glucose 6-phosphate (R00959, EC 5.4.2.2). Catalysed by phosphomannomutase / phosphoglucomutase: P3F81_02030.
  alpha-D-Glucose 6-phosphate <=> beta-D-Glucose 6-phosphate (R02739, EC 5.3.1.9). Catalysed by glucose-6-phosphate isomerase: P3F81_01910.
  alpha-D-Glucose 6-phosphate <=> beta-D-Fructose 6-phosphate (R02740, EC 5.3.1.9). Catalysed by glucose-6-phosphate isomerase: P3F81_01910.
  alpha-D-Glucose 6-phosphate <=> D-Fructose 6-phosphate (R13199, EC 5.3.1.9). Catalysed by glucose-6-phosphate isomerase: P3F81_01910.
  D-Glucose 1-phosphate <=> D-Glucose 6-phosphate (R08639, EC 5.4.2.2). Catalysed by phosphomannomutase / phosphoglucomutase: P3F81_02030.
  D-Glucose 6-phosphate <=> D-Glucose. ATP + D-Glucose <=> ADP + D-Glucose 6-phosphate (R00299, EC 2.7.1.1). Catalysed by hexokinase: P3F81_02640.
  D-Glucose 6-phosphate <=> D-Fructose 6-phosphate (R00771, EC 5.3.1.9). Catalysed by glucose-6-phosphate isomerase: P3F81_01910.
  Starch <=> D-Glucose 1-phosphate. Starch + Orthophosphate <=> Amylose + D-Glucose 1-phosphate (R02111, EC 2.4.1.1). Catalysed by glycogen phosphorylase: P3F81_00500.
  L-Homoserine <=> O-Succinyl-L-homoserine. Succinyl-CoA + L-Homoserine <=> CoA + O-Succinyl-L-homoserine (R01777, EC 2.3.1.46). Catalysed by homoserine O-succinyltransferase/O-acetyltransferase: metA (P3F81_11840).
  Succinate <=> Succinyl-CoA. ATP + Succinate + CoA <=> ADP + Orthophosphate + Succinyl-CoA (R00405, EC 6.2.1.5). Catalysed by succinyl-CoA synthetase alpha subunit: sucD (P3F81_11150); succinyl-CoA synthetase beta subunit: sucC (P3F81_11145).
  Succinate <=> Fumarate. Quinone + Succinate <=> Hydroquinone + Fumarate (R02164, EC 1.3.5.1). Catalysed by succinate dehydrogenase flavoprotein subunit: sdhA (P3F81_08860); succinate dehydrogenase iron-sulfur subunit: sdhB (P3F81_08855).
  Succinate <=> Succinyl-CoA. Succinyl-CoA + Acetate <=> Acetyl-CoA + Succinate (R10343, EC 2.8.3.18). Catalysed by succinyl-CoA:acetate CoA-transferase: P3F81_03475.
  L-Threonine <=> 2-Oxobutanoate. L-Threonine <=> 2-Oxobutanoate + Ammonia (R00996, EC 4.3.1.19). Catalysed by threonine dehydratase: ilvA.
  Penicillin <=> Penicilloic acid. Penicillin + H2O <=> Penicilloic acid (R06363, EC 3.5.2.6). Catalysed by beta-lactamase class A: bla (P3F81_02845).
  Aminofructose 6-phosphate <=> Iminoerythrose 4-phosphate. Aminofructose 6-phosphate + D-Ribose 5-phosphate <=> Iminoerythrose 4-phosphate + Sedoheptulose 7-phosphate (R06590, EC 2.2.1.1). Catalysed by transketolase: tkt, P3F81_10635, P3F81_10640.
  AMP <=> ADP. ATP + AMP <=> 2 ADP (R00127, EC 2.7.4.3). Catalysed by adenylate kinase: P3F81_09215.
  IMP <=> 1-(5'-Phosphoribosyl)-5-formamido-4-imidazolecarboxamide. IMP + H2O <=> 1-(5'-Phosphoribosyl)-5-formamido-4-imidazolecarboxamide (R01127, EC 3.5.4.10). Catalysed by phosphoribosylaminoimidazolecarboxamide formyltransferase / IMP cyclohydrolase: purH (P3F81_04345).
  IMP <=> Xanthosine 5'-phosphate. IMP + NAD+ + H2O <=> Xanthosine 5'-phosphate + NADH + H+ (R01130, EC 1.1.1.205). Catalysed by IMP dehydrogenase: P3F81_08400.
  Xanthosine 5'-phosphate <=> Xanthine. Xanthosine 5'-phosphate + Diphosphate <=> Xanthine + 5-Phospho-alpha-D-ribose 1-diphosphate (R02142, EC 2.4.2.8). Catalysed by hypoxanthine phosphoribosyltransferase: hpt (P3F81_03290).
  Xanthosine <=> Xanthine. Xanthosine + Orthophosphate <=> Xanthine + alpha-D-Ribose 1-phosphate (R02297, EC 2.4.2.1). Catalysed by purine/pyrimidine-nucleoside phosphorylase: P3F81_00615.
  L-Asparagine <=> L-Aspartate. L-Asparagine + H2O <=> L-Aspartate + Ammonia (R00485, EC 3.5.1.1). Catalysed by L-asparaginase: P3F81_09055.
  L-Asparagine <=> L-Aspartate. ATP + L-Aspartate + L-Glutamine + H2O <=> AMP + Diphosphate + L-Asparagine + L-Glutamate (R00578, EC 6.3.5.4). Catalysed by asparagine synthase (glutamine-hydrolysing): asnB (P3F81_08275).
  (S)-Lactate <=> Pyruvate. (S)-Lactate + NAD+ <=> Pyruvate + NADH + H+ (R00703, EC 1.1.1.27). Catalysed by L-lactate dehydrogenase: P3F81_10105.
  Ethanol <=> Acetaldehyde. Ethanol + NAD+ <=> Acetaldehyde + NADH + H+ (R00754, EC 1.1.1.1). Catalysed by alcohol dehydrogenase: P3F81_11700.
  5-Phosphoribosylamine <=> 5-Phospho-alpha-D-ribose 1-diphosphate. 5-Phosphoribosylamine + Diphosphate + L-Glutamate <=> L-Glutamine + 5-Phospho-alpha-D-ribose 1-diphosphate + H2O (R01072, EC 2.4.2.14). Catalysed by amidophosphoribosyltransferase: purF (P3F81_04330).
  L-Leucine <=> 4-Methyl-2-oxopentanoate. L-Leucine + 2-Oxoglutarate <=> 4-Methyl-2-oxopentanoate + L-Glutamate (R01090, EC 2.6.1.42). Catalysed by branched-chain amino acid aminotransferase: P3F81_08955.
  beta-D-Glucose <=> beta-D-Glucose 6-phosphate. ATP + beta-D-Glucose <=> ADP + beta-D-Glucose 6-phosphate (R01600, EC 2.7.1.1). Catalysed by hexokinase: P3F81_02640.
  Apo-[acyl-carrier protein] <=> Acyl-carrier protein. CoA + Apo-[acyl-carrier protein] <=> Adenosine 3',5'-bisphosphate + Acyl-carrier protein (R01625, EC 2.7.8.7). Catalysed by holo-[acyl-carrier protein] synthase: acpS (P3F81_04080).
  alpha-D-Glucose <=> alpha-D-Glucose 6-phosphate. ATP + alpha-D-Glucose <=> ADP + alpha-D-Glucose 6-phosphate (R01786, EC 2.7.1.1). Catalysed by hexokinase: P3F81_02640.
  N-Acetylornithine <=> N-Acetyl-L-glutamate 5-semialdehyde. N-Acetylornithine + 2-Oxoglutarate <=> N-Acetyl-L-glutamate 5-semialdehyde + L-Glutamate (R02283, EC 2.6.1.11). Catalysed by acetylornithine/N-succinyldiaminopimelate aminotransferase: P3F81_09000.
  5-Phosphoribosylamine <=> 5'-Phosphoribosylglycinamide. ATP + 5-Phosphoribosylamine + Glycine <=> ADP + Orthophosphate + 5'-Phosphoribosylglycinamide (R04144, EC 6.3.4.13). Catalysed by phosphoribosylamine---glycine ligase: purD (P3F81_04350).
  5'-Phosphoribosylglycinamide <=> 5'-Phosphoribosyl-N-formylglycinamide. 10-Formyltetrahydrofolate + 5'-Phosphoribosylglycinamide <=> Tetrahydrofolate + 5'-Phosphoribosyl-N-formylglycinamide (R04325, EC 2.1.2.2). Catalysed by phosphoribosylglycinamide formyltransferase 1: purN (P3F81_04340).
  5'-Phosphoribosyl-N-formylglycinamide <=> 2-(Formamido)-N1-(5'-phosphoribosyl)acetamidine. ATP + 5'-Phosphoribosyl-N-formylglycinamide + L-Glutamine + H2O <=> ADP + Orthophosphate + 2-(Formamido)-N1-(5'-phosphoribosyl)acetamidine + L-Glutamate (R04463, EC 6.3.5.3). Catalysed by phosphoribosylformylglycinamidine synthase: P3F81_03060.
  2-(Formamido)-N1-(5'-phosphoribosyl)acetamidine <=> Aminoimidazole ribotide. ATP + 2-(Formamido)-N1-(5'-phosphoribosyl)acetamidine <=> ADP + Orthophosphate + Aminoimidazole ribotide (R04208, EC 6.3.3.1). Catalysed by phosphoribosylformylglycinamidine cyclo-ligase: purM (P3F81_04335).
  5-Carboxyamino-1-(5-phospho-D-ribosyl)imidazole <=> 1-(5-Phospho-D-ribosyl)-5-amino-4-imidazolecarboxylate (R07405, EC 5.4.99.18). Catalysed by 5-(carboxyamino)imidazole ribonucleotide mutase: purE (P3F81_04320).
  1-(5-Phospho-D-ribosyl)-5-amino-4-imidazolecarboxylate <=> 1-(5'-Phosphoribosyl)-5-amino-4-(N-succinocarboxamide)-imidazole. ATP + 1-(5-Phospho-D-ribosyl)-5-amino-4-imidazolecarboxylate + L-Aspartate <=> ADP + Orthophosphate + 1-(5'-Phosphoribosyl)-5-amino-4-(N-succinocarboxamide)-imidazole (R04591, EC 6.3.2.6). Catalysed by phosphoribosylaminoimidazole-succinocarboxamide synthase: P3F81_04325, P3F81_12615.
  1-(5'-Phosphoribosyl)-5-amino-4-(N-succinocarboxamide)-imidazole <=> 1-(5'-Phosphoribosyl)-5-amino-4-imidazolecarboxamide. 1-(5'-Phosphoribosyl)-5-amino-4-(N-succinocarboxamide)-imidazole <=> Fumarate + 1-(5'-Phosphoribosyl)-5-amino-4-imidazolecarboxamide (R04559, EC 4.3.2.2). Catalysed by adenylosuccinate lyase: purB (P3F81_12490).
  1-(5'-Phosphoribosyl)-5-amino-4-imidazolecarboxamide <=> 1-(5'-Phosphoribosyl)-5-formamido-4-imidazolecarboxamide. 10-Formyltetrahydrofolate + 1-(5'-Phosphoribosyl)-5-amino-4-imidazolecarboxamide <=> Tetrahydrofolate + 1-(5'-Phosphoribosyl)-5-formamido-4-imidazolecarboxamide (R04560, EC 2.1.2.3). Catalysed by phosphoribosylaminoimidazolecarboxamide formyltransferase / IMP cyclohydrolase: purH.
  UDP-glucose <=> D-Glucose 1-phosphate. UTP + D-Glucose 1-phosphate <=> Diphosphate + UDP-glucose (R00289, EC 2.7.7.9). Catalysed by UTP--glucose-1-phosphate uridylyltransferase: galU (P3F81_01905).
  D-Fructose <=> D-Fructose 6-phosphate. ATP + D-Fructose <=> ADP + D-Fructose 6-phosphate (R00760, EC 2.7.1.1). Catalysed by hexokinase: P3F81_02640.

## Other genes on the map
  plsX (P3F81_06630): phosphate acyltransferase PlsX [K03621; EC 2.3.1.274]

Name of this pathway: Biosynthesis of secondary metabolites - Anaerosinus gibii
KEGG pathway sgbi01110

## Modules complete in this genome
  Lysine biosynthesis, DAP aminotransferase pathway, aspartate => lysine (M00527)
  Valine/isoleucine biosynthesis, pyruvate => valine / 2-oxobutanoate => isoleucine (M00019)
  Cysteine biosynthesis, serine => cysteine (M00021)
  Phenylalanine biosynthesis, chorismate => phenylpyruvate => phenylalanine (M00024)
  Histidine biosynthesis, PRPP => histidine (M00026)
  Threonine biosynthesis, aspartate => homoserine => threonine (M00018)
  Leucine biosynthesis, 2-oxoisovalerate => 2-oxoisocaproate (M00432)
  Heme biosynthesis, archaea, siroheme => heme (M00847)
  dTDP-L-Rha biosynthesis, Glc-1P => dTDP-L-Rha (M00793)
